One subsystem of Anabaena_variabilis_ATCC_29413_(Anabaena_flos-aquae_UTEX_1444)_SEED_model (kbaseattic/transform), a genome-scale metabolic model of Trichormus variabilis ATCC 29413: 45 reactions and 55 genes.
The model file names no subsystems; reactions are grouped by the subsystem or pathway that their identifiers have in BiGG, VMH, KEGG or MetaCyc, so a group may be only a fragment of its pathway.

1. ATP:GTP 3'-pyrophosphotransferase, EC 2.7.6.5
   ATP + GTP <-> AMP + Guanosine 5'-triphosphate,3'-diphosphate  (cytosol_0)
   Genes: Anabaena_variabilis.CDS.6475 or Anabaena_variabilis.CDS.2979

2. Guanosine-3',5'-bis(diphosphate) 3'-pyrophosphohydrolase, EC 3.1.7.2
   Guanosine 3',5'-bis(diphosphate) + H2O -> PPi + GDP  (cytosol_0)
   Genes: Anabaena_variabilis.CDS.6475

3. IMP 1,2-hydrolase (decyclizing), EC 3.5.4.10
   IMP + H2O <-> FAICAR  (cytosol_0)
   Genes: Anabaena_variabilis.CDS.5111 and Anabaena_variabilis.CDS.5111

4. 10-Formyltetrahydrofolate:5'-phosphoribosyl-5-amino-4-, EC 2.1.2.3
   10-Formyltetrahydrofolate + AICAR <-> Tetrahydrofolate + FAICAR  (cytosol_0)
   Genes: Anabaena_variabilis.CDS.5111 and Anabaena_variabilis.CDS.5111

5. 10-Formyltetrahydrofolate:5'-phosphoribosylglycinamide, EC 2.1.2.2
   10-Formyltetrahydrofolate + GAR <-> H+ + Tetrahydrofolate + N-Formyl-GAR  (cytosol_0)
   Genes: Anabaena_variabilis.CDS.1359

6. 5'-Phosphoribosylformylglycinamide:L-glutamine amido-ligase, EC 6.3.5.3
   ATP + H2O + L-Glutamine + N-Formyl-GAR -> H+ + 5'-Phosphoribosylformylglycinamidine + Phosphate + L-Glutamate + ADP  (cytosol_0)
   Genes: Anabaena_variabilis.CDS.1175 and Anabaena_variabilis.CDS.4903 and Anabaena_variabilis.CDS.1176

7. 2-(Formamido)-N1-(5-phosphoribosyl)acetamidine cyclo-ligase, EC 6.3.3.1
   ATP + 5'-Phosphoribosylformylglycinamidine <-> H+ + Phosphate + ADP + AIR  (cytosol_0)
   Genes: Anabaena_variabilis.CDS.4403

8. ATP:AMP phosphotransferase, EC 2.7.4.3
   dAMP + ATP <-> dADP + ADP  (cytosol_0)
   Genes: Anabaena_variabilis.CDS.1515 or Anabaena_variabilis.CDS.3770

9. ATP:nucleoside-diphosphate phosphatransferase, EC 2.7.4.6
   ATP + dADP <-> dATP + ADP  (cytosol_0)
   Genes: Anabaena_variabilis.CDS.4646

10. 2'-Deoxyadenosine 5'-monophosphate phosphohydrolase, EC 3.1.3.5
   dAMP + H2O -> Deoxyadenosine + H+ + Phosphate  (cytosol_0)
   Genes: Anabaena_variabilis.CDS.5331

11. Deoxyadenosine aminohydrolase, EC 3.5.4.4
   Deoxyadenosine + H+ + H2O -> NH3 + Deoxyinosine  (cytosol_0)
   Genes: Anabaena_variabilis.CDS.2233

12. 1-(5-Phosphoribosyl)-5-amino-4-carboxyimidazole:L-aspartate ligase, EC 6.3.2.6
   5'-Phosphoribosyl-4-carboxy-5-aminoimidazole + ATP + L-Aspartate -> 2 H+ + Phosphate + ADP + SAICAR  (cytosol_0)
   Genes: Anabaena_variabilis.CDS.812

13. 1-(5'-Phosphoribosyl)-5-amino-4-(N-succinocarboxamide)-imidazole, EC 4.3.2.2
   SAICAR <-> AICAR + Fumarate  (cytosol_0)
   Genes: Anabaena_variabilis.CDS.4627

14. N6-(1,2-Dicarboxyethyl)AMP AMP-lyase, EC 4.3.2.2
   Adenylosuccinate <-> AMP + Fumarate  (cytosol_0)
   Genes: Anabaena_variabilis.CDS.4627

15. ADPribose ribophosphohydrolase, EC 3.6.1.13
   H2O + ADPribose -> AMP + ribose-5-phosphate  (cytosol_0)
   Genes: Anabaena_variabilis.CDS.2780 or Anabaena_variabilis.CDS.4750 or Anabaena_variabilis.CDS.2754 or Anabaena_variabilis.CDS.1775

16. ATP:nucleoside-diphosphate phosphatransferase, EC 2.7.4.6
   ATP + IDP <-> ITP + ADP  (cytosol_0)
   Genes: Anabaena_variabilis.CDS.4646

17. 5-Phosphoribosylamine:pyrophosphate phosphoribosyltransferase, EC 2.4.2.14
   H2O + L-Glutamine + PRPP -> 5-Phosphoribosylamine + PPi + L-Glutamate  (cytosol_0)
   Genes: Anabaena_variabilis.CDS.4904

18. 5-Phospho-D-ribosylamine:glycine ligase (ADP-forming), EC 6.3.4.13
   ATP + 5-Phosphoribosylamine + Glycine -> H+ + GAR + Phosphate + ADP  (cytosol_0)
   Genes: Anabaena_variabilis.CDS.4420

19. ATP:AMP phosphotransferase, EC 2.7.4.3
   AMP + ATP <-> 2 ADP  (cytosol_0)
   Genes: Anabaena_variabilis.CDS.1515 or Anabaena_variabilis.CDS.3770

20. 1-(5-Phospho-D-ribosyl)-5-amino-4-imidazolecarboxylate carboxy-lyase, EC 4.1.1.21
   5'-Phosphoribosyl-4-carboxy-5-aminoimidazole + H+ -> CO2 + AIR  (cytosol_0)
   Genes: Anabaena_variabilis.CDS.5704 or Anabaena_variabilis.CDS.4094

21. IMP:L-aspartate ligase (GDP-forming), EC 6.3.4.4
   IMP + L-Aspartate + GTP -> 2 H+ + Phosphate + Adenylosuccinate + GDP  (cytosol_0)
   Genes: Anabaena_variabilis.CDS.3051

22. ATP pyrophosphate-lyase (cyclizing), EC 4.6.1.1
   ATP -> cAMP + PPi  (cytosol_0)
   Genes: Anabaena_variabilis.CDS.6402 or Anabaena_variabilis.CDS.5504 or Anabaena_variabilis.CDS.4115 or Anabaena_variabilis.CDS.3464 or Anabaena_variabilis.CDS.5564 or Anabaena_variabilis.CDS.6090 or Anabaena_variabilis.CDS.810 or Anabaena_variabilis.CDS.1095 or Anabaena_variabilis.CDS.5185 or Anabaena_variabilis.CDS.3269 or Anabaena_variabilis.CDS.5010 or Anabaena_variabilis.CDS.3160 or Anabaena_variabilis.CDS.3921 or Anabaena_variabilis.CDS.4362 or Anabaena_variabilis.CDS.4436 or Anabaena_variabilis.CDS.489 or Anabaena_variabilis.CDS.6149

23. 2'-Deoxyguanosine 5'-monophosphate phosphohydrolase, EC 3.1.3.5
   dGMP + H2O -> H+ + Phosphate + Deoxyguanosine  (cytosol_0)
   Genes: Anabaena_variabilis.CDS.5331

24. ATP:(d)GMP phosphotransferase, EC 2.7.4.8
   dGMP + ATP <-> dGDP + ADP  (cytosol_0)
   Genes: Anabaena_variabilis.CDS.2387

25. ATP:nucleoside-diphosphate phosphatransferase, EC 2.7.4.6
   ATP + dGDP <-> dGTP + ADP  (cytosol_0)
   Genes: Anabaena_variabilis.CDS.4646

26. Adenosine 5'-monophosphate phosphohydrolase, EC 3.1.3.5
   AMP + H2O -> H+ + Adenosine + Phosphate  (cytosol_0)
   Genes: Anabaena_variabilis.CDS.5331

27. Adenosine aminohydrolase, EC 3.5.4.4
   H+ + H2O + Adenosine -> Inosine + NH3  (cytosol_0)
   Genes: Anabaena_variabilis.CDS.2233

28. Inosine ribohydrolase, EC 3.2.2.8
   Inosine + H2O <-> HYXN + D-Ribose  (cytosol_0)
   Genes: Anabaena_variabilis.CDS.6417 or Anabaena_variabilis.CDS.4228 or Anabaena_variabilis.CDS.5215

29. Adenosine ribohydrolase, EC 3.2.2.8
   H2O + Adenosine <-> D-Ribose + Adenine  (cytosol_0)
   Genes: Anabaena_variabilis.CDS.6417 or Anabaena_variabilis.CDS.4228 or Anabaena_variabilis.CDS.5215

30. Guanosine ribohydrolase, EC 3.2.2.8
   H2O + Guanosine <-> Guanine + D-Ribose  (cytosol_0)
   Genes: Anabaena_variabilis.CDS.6417 or Anabaena_variabilis.CDS.4228 or Anabaena_variabilis.CDS.5215

31. Xanthosine ribohydrolase, EC 3.2.2.8
   H2O + Xanthosine <-> D-Ribose + XAN  (cytosol_0)
   Genes: Anabaena_variabilis.CDS.6417 or Anabaena_variabilis.CDS.4228 or Anabaena_variabilis.CDS.5215

32. xanthine:NAD+ oxidoreductase, EC 1.1.1.204
   XAN + H2O + NAD -> H+ + Urate + NADH  (cytosol_0)
   Genes: Anabaena_variabilis.CDS.569

33. Xanthine:NAD+ oxidoreductase, EC 1.1.1.204
   HYXN + H2O + NAD <-> H+ + XAN + NADH  (cytosol_0)
   Genes: Anabaena_variabilis.CDS.569

34. XMP:pyrophosphate phosphoribosyltransferase, EC 2.4.2.22
   XAN + PRPP -> XMP + PPi  (cytosol_0)
   Genes: Anabaena_variabilis.CDS.4840

35. Xanthosine 5'-phosphate phosphohydrolase, EC 3.1.3.5
   H2O + XMP -> H+ + Xanthosine + Phosphate  (cytosol_0)
   Genes: Anabaena_variabilis.CDS.5331

36. GMP:pyrophosphate phosphoribosyltransferase, EC 2.4.2.7
   Guanine + PRPP -> GMP + PPi  (cytosol_0)
   Genes: Anabaena_variabilis.CDS.4840

37. ATP:(d)GMP phosphotransferase, EC 2.7.4.8
   ATP + GMP <-> ADP + GDP  (cytosol_0)
   Genes: Anabaena_variabilis.CDS.2387

38. Guanosine 5'-monophosphate phosphohydrolase, EC 3.1.3.5
   GMP + H2O -> H+ + Phosphate + Guanosine  (cytosol_0)
   Genes: Anabaena_variabilis.CDS.5331

39. AMP:pyrophosphate phosphoribosyltransferase, EC 2.4.2.7
   Adenine + PRPP -> AMP + PPi  (cytosol_0)
   Genes: Anabaena_variabilis.CDS.3540

40. ATP:nucleoside-diphosphate phosphatransferase, EC 2.7.4.6
   ATP + GDP <-> GTP + ADP  (cytosol_0)
   Genes: Anabaena_variabilis.CDS.4646

41. Inosine 5'-monophosphate phosphohydrolase, EC 3.1.3.5
   IMP + H2O -> Inosine + H+ + Phosphate  (cytosol_0)
   Genes: Anabaena_variabilis.CDS.5331

42. Urea amidohydrolase, EC 3.5.1.5
   2 H+ + Urea + H2O -> 2 NH3 + CO2  (cytosol_0)
   Genes: (Anabaena_variabilis.CDS.4888 and Anabaena_variabilis.CDS.6080 and Anabaena_variabilis.CDS.6081 and Anabaena_variabilis.CDS.6079) or (Anabaena_variabilis.CDS.4886 and Anabaena_variabilis.CDS.4887 and Anabaena_variabilis.CDS.4884)

43. ATP phosphohydrolase (protein-secreting), EC 3.6.3.50
   ATP + H2O -> H+ + Phosphate + ADP  (cytosol_0)
   Genes: unknown gene

44. rxn04457
   H+ + 5-Hydroxy-2-oxo-4-ureido-2,5-dihydro-1H-imidazole-5-carboxylate -> CO2 + (R)-Allantoin  (cytosol_0)
   Genes: unknown gene

45. rxn04456, EC 4.1.1.-
   H+ + 5-Hydroxy-2-oxo-4-ureido-2,5-dihydro-1H-imidazole-5-carboxylate -> Allantoin + CO2  (cytosol_0)
   Genes: unknown gene

Subsystem: Purine metabolism